# Novobiocin biosynthesis - Pseudarthrobacter sp. NIBRBAC000502770
KEGG pathway psnb00401
Organism: Pseudarthrobacter sp. NIBRBAC000502770 (Prokaryotes > Bacteria > Actinomycetota > Pseudarthrobacter)
The steps and any description are KEGG's general ones. This genome's genes are matched to them by orthology.
Only part of this genome's gene assignments is listed here.
Class: Metabolism > Biosynthesis of other secondary metabolites

## Reactions
* L-Tyrosine <=> 3-(4-Hydroxyphenyl)pyruvate. L-Tyrosine + 2-Oxoglutarate <=> 3-(4-Hydroxyphenyl)pyruvate + L-Glutamate (R00734, EC 2.6.1.1). Catalysed by aspartate aminotransferase: NIBR502770_12550.
